One subsystem of AGORA2 Enterococcus faecalis Com 6, a genome-scale metabolic model of Enterococcus faecalis Com 6, version 2.01: 9 reactions and 10 genes.

reaction | equation | compartment | EC | gene rule | PMID
tRNA uracil 4-sulfurtransferase | Adenylyl-[ThiS protein] + S-sulfanylcysteine-[IscS protein] + NADPH <=> AMP + HS-[IscS protein] + NADP+ + Thiocarboxy-[ThiS protein] | cytosol | - | 1158634.3.2367_15.peg | -
thiazole phosphate synthesis | ATP + L-cysteine + 1-deoxy-D-xylulose 5-phosphate + L-tyrosine => 4-Hydroxy-benzyl alcohol + 4-Methyl-5-(2-phosphoethyl)-thiazole + L-alanine + AMP + CO2 + H2O + H+ + Diphosphate | cytosol | - | unknown genes and (UE7_RS13710 or UE7_RS11770) and unknown genes | -
thiamine-phosphate diphosphorylase | 2-Methyl-4-amino-5-hydroxymethylpyrimidine diphosphate + 4-Methyl-5-(2-phosphoethyl)-thiazole + H+ => Diphosphate + Thiamin monophosphate | cytosol | 2.5.1.3 | UE7_RS14680 | -
Thiamine-phosphate diphosphorylase | 2-Methyl-4-amino-5-hydroxymethylpyrimidine diphosphate + 4-Methyl-5-[2-(phosphonooxy)ethyl]-1,3-thiazole-2-carboxylate + 2 H+ <=> CO2 + Diphosphate + Thiamin monophosphate | cytosol | - | 1158634.3.2268_5.peg | -
Thiamin Pyrophosphokinase (Ec 2.7.6.2) | ATP + Thiamin => AMP + H+ + Thiamine diphosphate | cytosol | 2.7.6.2 | UE7_RS15945 | -
thiaminase | H2O + Thiamin => 4-Amino-5-hydroxymethyl-2-methylpyrimidine + 4-Methyl-5-(2-hydroxyethyl)-thiazole + H+ | cytosol | 3.5.99.2 | UE7_RS14635 | -
hydroxymethylpyrimidine kinase (ATP) | 4-Amino-5-hydroxymethyl-2-methylpyrimidine + ATP => 4-Amino-2-methyl-5-phosphomethylpyrimidine + ADP + H+ | cytosol | 2.7.1.49 | UE7_RS14675 | -
phosphomethylpyrimidine kinase | 4-Amino-2-methyl-5-phosphomethylpyrimidine + ATP => 2-Methyl-4-amino-5-hydroxymethylpyrimidine diphosphate + ADP | cytosol | 2.7.4.7 | 1158634.3.2267_18.peg | -
hydroxyethylthiazole kinase | 4-Methyl-5-(2-hydroxyethyl)-thiazole + ATP => 4-Methyl-5-(2-phosphoethyl)-thiazole + ADP + H+ | cytosol | 2.7.1.50 | UE7_RS14685 | -

Genes: UE7_RS14685, UE7_RS14675, 1158634.3.2267_18.peg, 1158634.3.2367_15.peg, UE7_RS13710, UE7_RS11770, UE7_RS15945, UE7_RS14635, UE7_RS14680, 1158634.3.2268_5.peg

Subsystem: Thiamine metabolism